Exchange and demand reactions in Levilactobacillus brevis ATCC 14869 = DSM 20054
Subsystem of Lactobacillus brevis ATCC 14869 (Tjmoutinho/Lactobacillus), a genome-scale metabolic model of Levilactobacillus brevis ATCC 14869 = DSM 20054. It holds 104 reactions.

Boundary reactions, extracellular, both ways: H+; L-methionine R-oxide; Pb; Glycine; L-alanylglycine; ala-L-Thr-L; ala-L-glu-L; Salicin; Cd2+; GLUM; D-Fructose; H2O; Cu2+; Glycerol-3-phosphate; L-Arabinose; D-Mannitol; Cys-Gly; GLCN; NH3; L-Arginine; Ornithine; Ni2+; Maltose; Nicotinamide ribonucleotide; Glycerol; Gly-Met; Phosphate; L-Methionine; Choline sulfate; Zn2+; Choline; ala-L-asp-L; D-Glucose; Sucrose; Dulcose; 2-keto-3-deoxygluconate; Gly-Phe; D-Serine; L-Glutamate; GABA; L-Serine; Xylose; D-Methionine; L-Aspartate; N-Acetyl-D-glucosamine; Butyro-betaine; Gly-Cys; Ursin; XAN; Gly-Gln; Allantoin; Riboflavin; Sorbitol; D-Alanine; Galactose; Cytosine; Mg; D-Mannose; Thiamin; L-Lysine; BET; Gly-Tyr; fe3; Na+; Mn2+; Co2+; ARSENOBETAINE; L-Methionine S-oxide; Hg2+; Ala-Leu; Aminoethanol; gly-asp-L; TRHL; HYXN; crotonobetaine; gly-pro-L; Gly-Leu; O2; gly-glu-L; Ala-Gln; Uracil; L-Glutamine; met-L-ala-L; gly-asn-L; K+; LACT; Ala-His; CO2; Lanosterol; Cl-; Heme; PAN; Ca2+; meso-2,6-Diaminopimelate; L-Tryptophan; L-Isoleucine; Putrescine; Menaquinone 7; Palmitate; ocdca; L-Valine; Spermidine; Folate.
Boundary reactions, cytosol, both ways: Biomass.